filtered-Reactions.tbl (DriesClose/Validation-PaRMMoSaHN): UMP biosynthesis I
Organism: an organism or community that the file does not name
5 reactions and 6 genes.

1. hydrogen-carbonate:L-glutamine amido-ligase (ADP-forming, carbamate-phosphorylating) (rxn00414_c0), EC 6.3.5.5, 2.7.2.9
   H2O + 2 ATP + L-Glutamine + H2CO3 → 2 H+ + 2 ADP + Phosphate + L-Glutamate + Carbamoylphosphate  (cytosol)
   Genes: (BPNJPA_10590 or BPNJPA_13435) and BPNJPA_10595

2. Carbamoyl-phosphate:L-aspartate carbamoyltransferase (rxn01018_c0), EC 2.1.3.2
   Carbamoylphosphate + L-Aspartate ⇌ H+ + Phosphate + N-Carbamoyl-L-aspartate  (cytosol)
   Genes: BPNJPA_08480

3. (S)-Dihydroorotate amidohydrolase (rxn01465_c0), EC 3.5.2.3
   H2O + S-Dihydroorotate ⇌ H+ + N-Carbamoyl-L-aspartate  (cytosol)
   Genes: BPNJPA_00520

4. orotidine-5'-phosphate carboxy-lyase (UMP-forming) (rxn00710_c0), EC 4.1.1.23
   H+ + Orotidylic acid → CO2 + UMP  (cytosol)
   Genes: BPNJPA_00515

5. rxn07456 (rxn07456_c0), EC 6.3.5.5, 2.7.2.9
   NH3 + 2 ATP + H2CO3 → 2 H+ + 2 ADP + Phosphate + Carbamoylphosphate  (cytosol)
   Genes: (BPNJPA_10590 or BPNJPA_13435) and BPNJPA_10595